One subsystem of GCF_001425485 (apachecolab/GEM-Generation-Pipeline), a genome-scale metabolic model of an organism or community that the file does not name: 49 reactions and 36 genes.
The model file names no subsystems; reactions are grouped by the subsystem or pathway that their identifiers have in BiGG, VMH, KEGG or MetaCyc, so a group may be only a fragment of its pathway.

- (R)-3-Hydroxyoctanoyl-[acyl-carrier protein] -> H2O + Trans-Oct-2-enoyl-[acyl-carrier protein] in the cytosol. 3-hydroxyacyl-[acyl-carrier-protein] dehydratase (n-C8:0) (EC 2.3.1.-, 2.3.1.85, 2.3.1.86, 4.2.1.58, 4.2.1.59, 4.2.1.61), encoded by WP_056689398.1 or WP_056691331.1. KEGG R04537; MetaNetX MNXR94888.
- H+ + Nicotinamide adenine dinucleotide - reduced + Trans-Oct-2-enoyl-[acyl-carrier protein] -> Nicotinamide adenine dinucleotide + Octanoyl-ACP (n-C8:0ACP) in the cytosol. Enoyl-[acyl-carrier-protein] reductase (NADH) (n-C8:0) (EC 2.3.1.-), encoded by WP_056688770.1. MetaNetX MNXR97867.
- H2O + Octanoyl-ACP (n-C8:0ACP) -> Acyl carrier protein + H+ + Octanoate (n-C8:0) in the cytosol. Fatty-acyl-ACP hydrolase (EC 3.1.2.21), no gene assigned. MetaNetX MNXR99125.
- Acyl carrier protein + ATP + Tetradecenoate (n-C14:1) -> AMP + Diphosphate + Cis-tetradec-7-enoyl-[acyl-carrier protein] (n-C14:1) in the cytosol. Acyl-[acyl-carrier-protein] synthetase  (n-C14:1) (EC 6.2.1.20), encoded by WP_056690353.1 or WP_056700179.1. MetaNetX MNXR95141.
- Acyl carrier protein + ATP + Hexadecenoate (n-C16:1) -> AMP + Cis-hexadec-9-enoyl-[acyl-carrier protein] (n-C16:1) + Diphosphate in the cytosol. Acyl-[acyl-carrier-protein] synthetase  (n-C16:1), encoded by WP_056690353.1 or WP_056700179.1. MetaNetX MNXR95143.
- Acyl carrier protein + ATP + Dodecanoate (n-C12:0) -> AMP + Dodecanoyl-ACP (n-C12:0ACP) + Diphosphate in the cytosol. Acyl-[acyl-carrier-protein] synthetase  (n-C12:0) (EC 6.2.1.), encoded by WP_056690353.1 or WP_056700179.1. MetaNetX MNXR95146.
- Acyl carrier protein + ATP + Octanoate (n-C8:0) -> AMP + Octanoyl-ACP (n-C8:0ACP) + Diphosphate in the cytosol. Acyl-[acyl-carrier-protein] synthetase  (n-C8:0) (EC 6.2.1.), encoded by WP_056690353.1 or WP_056700179.1. MetaNetX MNXR95148.
- H+ + Nicotinamide adenine dinucleotide phosphate - reduced + Trans-Oct-2-enoyl-[acyl-carrier protein] -> Nicotinamide adenine dinucleotide phosphate + Octanoyl-ACP (n-C8:0ACP) in the cytosol. Enoyl-[acyl-carrier-protein] reductase (NADPH) (n-C8:0) (EC 2.3.1.86), encoded by WP_056688770.1. MetaNetX MNXR97868.
- 2 D-Alanine + ATP <-> ADP + D-Alanyl-D-alanine + H+ + Phosphate in the cytosol. D-alanine-D-alanine ligase (reversible) (EC 6.3.2.4), encoded by WP_056690106.1. Rhea 11224, 11225; KEGG R01150; MetaNetX MNXR95678.
- D-Alanyl-D-alanine + ATP + UDP-N-acetylmuramoyl-L-alanyl-D-gamma-glutamyl-meso-2,6-diaminopimelate -> ADP + H+ + Phosphate + UDP-N-acetylmuramoyl-L-alanyl-D-glutamyl-meso-2,6-diaminopimeloyl-D-alanyl-D-alanine in the cytosol. UDP-N-acetylmuramoyl-L-alanyl-D-glutamyl-meso-2,6-diaminopimeloyl-D-alanyl-D-alanine synthetase (EC 6.3.2.10), encoded by WP_056690078.1. MetaNetX MNXR105094.
- Undecaprenyl phosphate + UDP-N-acetylmuramoyl-L-alanyl-D-glutamyl-meso-2,6-diaminopimeloyl-D-alanyl-D-alanine -> Undecaprenyl-diphospho-N-acetylmuramoyl-L-alanyl-D-glutamyl-meso-2,6-diaminopimeloyl-D-alanyl-D-alanine + UMP in the cytosol. Phospho-N-acetylmuramoyl-pentapeptide-transferase (meso-2,6-diaminopimelate) (EC 2.7.8.13), encoded by WP_056690083.1. MetaNetX MNXR102373.
- UDP-N-acetyl-D-glucosamine + Undecaprenyl-diphospho-N-acetylmuramoyl-L-alanyl-D-glutamyl-meso-2,6-diaminopimeloyl-D-alanyl-D-alanine -> H+ + Undecaprenyl-diphospho-N-acetylmuramoyl-(N-acetylglucosamine)-L-ala-D-glu-meso-2,6-diaminopimeloyl-D-ala-D-ala + UDP in the cytosol. UDP-N-acetylglucosamine-N-acetylmuramyl-(pentapeptide)pyrophosphoryl-undecaprenol N-acetylglucosamine transferase (EC 2.4.1.227), encoded by WP_056690095.1. Rhea 31227, 31228; KEGG R05032, R06174; MetaNetX MNXR139325.
- Ethanolamine -> Acetaldehyde + Ammonium in the cytosol. Ethanolamine ammonia-lyase (EC 4.3.1.7), encoded by WP_056694724.1 and WP_056694726.1. Rhea 15313, 15314; KEGG R00749; MetaNetX MNXR97968.
- ATP [cytosol] + Coenzyme A [cytosol] + Decanoate (n-C10:0) [periplasm] + H+ [periplasm] -> AMP [cytosol] + Decanoyl-CoA (n-C10:0CoA) [cytosol] + H+ [cytosol] + Diphosphate [cytosol]. Fatty-acid-CoA ligase (decanoate transport via vectoral Co-A coupling), encoded by WP_200944779.1. MetaNetX MNXR99142.
- Decanoyl-CoA (n-C10:0CoA) + H2O -> Coenzyme A + Decanoate (n-C10:0) + H+ in the cytosol. Fatty-acid-CoA thioesterase (decanoate) (EC 3.1.2.2), encoded by WP_056699488.1. MetaNetX MNXR99127.
- ATP [cytosol] + Coenzyme A [cytosol] + Dodecanoate (n-C12:0) [periplasm] + H+ [periplasm] -> AMP [cytosol] + Dodecanoyl-CoA (n-C12:0CoA) [cytosol] + H+ [cytosol] + Diphosphate [cytosol]. Fatty-acid-CoA ligase (dodecanoate transport via vectoral Co-A coupling), encoded by WP_200944779.1. MetaNetX MNXR99144.
- Dodecanoyl-CoA (n-C12:0CoA) + H2O -> Coenzyme A + Dodecanoate (n-C12:0) + H+ in the cytosol. Fatty-acid-CoA thioesterase (dodecanoate) (EC 3.1.2.2), encoded by WP_056699488.1. MetaNetX MNXR99128.
- ATP [cytosol] + Coenzyme A [cytosol] + H+ [periplasm] + Tetradecanoate (n-C14:0) [periplasm] -> AMP [cytosol] + H+ [cytosol] + Diphosphate [cytosol] + Tetradecanoyl-CoA (n-C14:0CoA) [cytosol]. Fatty-acid-CoA ligase (tetradecanoate transport via vectoral Co-A coupling), encoded by WP_200944779.1. MetaNetX MNXR99147.
- H2O + Tetradecanoyl-CoA (n-C14:0CoA) -> Coenzyme A + H+ + Tetradecanoate (n-C14:0) in the cytosol. Fatty-acid-CoA thioesterase (tetradecanoate) (EC 3.1.2.2), encoded by WP_056689549.1 or WP_056699488.1. MetaNetX MNXR99129.
- ATP [cytosol] + Coenzyme A [cytosol] + H+ [periplasm] + Tetradecenoate (n-C14:1) [periplasm] -> AMP [cytosol] + H+ [cytosol] + Diphosphate [cytosol] + Tetradecenoyl-CoA (n-C14:1CoA) [cytosol]. Fatty-acid-CoA ligase (tetradecenoate transport via vectoral Co-A coupling), encoded by WP_200944779.1. MetaNetX MNXR99149.
- H2O + Tetradecenoyl-CoA (n-C14:1CoA) -> Coenzyme A + H+ + Tetradecenoate (n-C14:1) in the cytosol. Fatty-acid-CoA thioesterase (tetradecenoate), encoded by WP_056699488.1. MetaNetX MNXR99130.
- ATP [cytosol] + Coenzyme A [cytosol] + H+ [periplasm] + Hexadecanoate (n-C16:0) [periplasm] -> AMP [cytosol] + H+ [cytosol] + Palmitoyl-CoA (n-C16:0CoA) [cytosol] + Diphosphate [cytosol]. Fatty-acid-CoA ligase (hexadecanoate transport via vectoral Co-A coupling), encoded by WP_200944779.1. Rhea 51716, 51717; MetaNetX MNXR99155.
- H2O + Palmitoyl-CoA (n-C16:0CoA) -> Coenzyme A + H+ + Hexadecanoate (n-C16:0) in the cytosol. Fatty-acid-CoA thioesterase (hexadecanoate) (EC 3.1.2.2, 3.1.2.22), encoded by WP_056689549.1 or WP_056699488.1. Rhea 16645, 16646; KEGG R01274; MetaNetX MNXR99131.
- ATP [cytosol] + Coenzyme A [cytosol] + H+ [periplasm] + Hexadecenoate (n-C16:1) [periplasm] -> AMP [cytosol] + H+ [cytosol] + Hexadecenoyl-CoA (n-C16:1CoA) [cytosol] + Diphosphate [cytosol]. Fatty-acid-CoA ligase (hexadecenoate transport via vectoral Co-A coupling), encoded by WP_200944779.1. MetaNetX MNXR99158.
- H2O + Hexadecenoyl-CoA (n-C16:1CoA) -> Coenzyme A + H+ + Hexadecenoate (n-C16:1) in the cytosol. Fatty-acid-CoA thioesterase (hexadecenoate), encoded by WP_056689549.1 or WP_056699488.1. MetaNetX MNXR99132.
- ATP [cytosol] + Coenzyme A [cytosol] + H+ [periplasm] + Octadecanoate (n-C18:0) [periplasm] -> AMP [cytosol] + H+ [cytosol] + Diphosphate [cytosol] + Stearoyl-CoA (n-C18:0CoA) [cytosol]. Fatty-acid-CoA ligase (octadecanoate transport via vectoral Co-A coupling), encoded by WP_200944779.1. Rhea 51720, 51721; MetaNetX MNXR99167.
- H2O + Stearoyl-CoA (n-C18:0CoA) -> Coenzyme A + H+ + Octadecanoate (n-C18:0) in the cytosol. Fatty-acid-CoA thioesterase (octadecanoate) (EC 3.1.2.2), encoded by WP_056699488.1. Rhea 30139, 30140; KEGG R08174; MetaNetX MNXR99133.
- ATP [cytosol] + Coenzyme A [cytosol] + H+ [periplasm] + Octadecenoate (n-C18:1) [periplasm] -> AMP [cytosol] + H+ [cytosol] + Octadecenoyl-CoA (n-C18:1CoA) [cytosol] + Diphosphate [cytosol]. Fatty-acid-CoA ligase (octadecenoate transport via vectoral Co-A coupling), encoded by WP_200944779.1. MetaNetX MNXR99173.
- H2O + Octadecenoyl-CoA (n-C18:1CoA) -> Coenzyme A + H+ + Octadecenoate (n-C18:1) in the cytosol. Fatty-acid-CoA thioesterase (octadecenoate), encoded by WP_056699488.1. MetaNetX MNXR99134.
- ATP [cytosol] + Coenzyme A [cytosol] + H+ [periplasm] + Hexanoate (n-C6:0) [periplasm] -> AMP [cytosol] + H+ [cytosol] + Hexanoyl-CoA (n-C6:0CoA) [cytosol] + Diphosphate [cytosol]. Fatty-acid-CoA ligase (hexanoate transport via vectoral Co-A coupling), encoded by WP_200944779.1. MetaNetX MNXR99204.
- H2O + Hexanoyl-CoA (n-C6:0CoA) -> Coenzyme A + H+ + Hexanoate (n-C6:0) in the cytosol. Fatty-acid-CoA thioesterase (hexanoate), encoded by WP_056699488.1. MetaNetX MNXR99139.
- ATP [cytosol] + Coenzyme A [cytosol] + H+ [periplasm] + Octanoate (n-C8:0) [periplasm] -> AMP [cytosol] + H+ [cytosol] + Octanoyl-CoA (n-C8:0CoA) [cytosol] + Diphosphate [cytosol]. Fatty-acid-CoA ligase (octanoate transport via vectoral Co-A coupling), encoded by WP_200944779.1. Rhea 51824, 51825; MetaNetX MNXR99206.
- H2O + Octanoyl-CoA (n-C8:0CoA) -> Coenzyme A + H+ + Octanoate (n-C8:0) in the cytosol. Fatty-acid-CoA thioesterase (octanoate), encoded by WP_056699488.1. Rhea 30143, 30144; MetaNetX MNXR99140.
- Acetyl-CoA + D-Glucosamine 1-phosphate -> N-Acetyl-D-glucosamine 1-phosphate + Coenzyme A + H+ in the cytosol. Glucosamine-1-phosphate N-acetyltransferase (EC 2.3.1.157, 2.3.1.4), encoded by WP_056691207.1. MetaNetX MNXR99841.
- N-Acetyl-D-glucosamine 1-phosphate + H+ + UTP -> Diphosphate + UDP-N-acetyl-D-glucosamine in the cytosol. UDP-N-acetylglucosamine diphosphorylase (EC 2.7.7.23), encoded by WP_056691207.1. MetaNetX MNXR105033.
- Phosphoenolpyruvate + UDP-N-acetyl-D-glucosamine -> Phosphate + UDP-N-acetyl-3-O-(1-carboxyvinyl)-D-glucosamine in the cytosol. UDP-N-acetylglucosamine 1-carboxyvinyltransferase (EC 2.5.1.7), encoded by WP_056688493.1. Rhea 18681, 18682; KEGG R00660; MetaNetX MNXR105032.
- H+ + Nicotinamide adenine dinucleotide phosphate - reduced + UDP-N-acetyl-3-O-(1-carboxyvinyl)-D-glucosamine -> Nicotinamide adenine dinucleotide phosphate + UDP-N-acetylmuramate in the cytosol. UDP-N-acetylenolpyruvoylglucosamine reductase (EC 1.3.1.98), encoded by WP_056694575.1 or WP_156382294.1. Rhea 12248, 12249; KEGG R03192; MetaNetX MNXR141027.
- L-Alanine + ATP + UDP-N-acetylmuramate -> ADP + H+ + Phosphate + UDP-N-acetylmuramoyl-L-alanine in the cytosol. UDP-N-acetylmuramoyl-L-alanine synthetase (EC 6.3.2.8), encoded by WP_056690098.1. Rhea 23372, 23373; KEGG R03193; MetaNetX MNXR141024.
- ATP + D-Glutamate + UDP-N-acetylmuramoyl-L-alanine -> ADP + H+ + Phosphate + UDP-N-acetylmuramoyl-L-alanyl-D-glutamate in the cytosol. UDP-N-acetylmuramoyl-L-alanyl-D-glutamate synthetase (EC 6.3.2.9), encoded by WP_056690086.1. Rhea 16429, 16430; KEGG R02783; MetaNetX MNXR105038.
- Meso-2,6-Diaminoheptanedioate + ATP + UDP-N-acetylmuramoyl-L-alanyl-D-glutamate -> ADP + H+ + Phosphate + UDP-N-acetylmuramoyl-L-alanyl-D-gamma-glutamyl-meso-2,6-diaminopimelate in the cytosol. UDP-N-acetylmuramoyl-L-alanyl-D-glutamyl-meso-2,6-diaminopimelate synthetase (EC 6.3.2.13), encoded by WP_056690076.1. MetaNetX MNXR105013.
- D-Glucose 1-phosphate + H+ + UTP -> Diphosphate + UDPglucose in the cytosol. UTP-glucose-1-phosphate uridylyltransferase (irreversible) (EC 2.7.7.64, 2.7.7.9), encoded by WP_056697743.1. Rhea 19889, 19890; KEGG R00289; MetaNetX MNXR143121.
- D-Fructose 6-phosphate + L-Glutamine -> D-Glucosamine 6-phosphate + L-Glutamate in the cytosol. Glutamine-fructose-6-phosphate transaminase (EC 2.6.1.16), encoded by WP_056691210.1 or WP_056695271.1 or WP_056697378.1. MetaNetX MNXR100107.
- D-Glucosamine 1-phosphate <-> D-Glucosamine 6-phosphate in the cytosol. Phosphoglucosamine mutase (EC 5.4.2.10), encoded by WP_056696939.1. Rhea 23424, 23425; KEGG R02060; MetaNetX MNXR102526.
- D-Glutamate <-> L-Glutamate in the cytosol. Glutamate racemase (EC 5.1.1.3), encoded by WP_056693556.1. Rhea 12813, 12814; KEGG R00260; MetaNetX MNXR100288.
- H2O + 1D-myo-Inositol 1-phosphate -> Myo-Inositol + Phosphate in the cytosol. Myo-inositol 1-phosphatase (EC 3.1.3.25), encoded by WP_056692898.1 or WP_056697669.1 or WP_200944750.1. Rhea 27670, 27671; KEGG R01185; MetaNetX MNXR101570.
- H2O + Undecaprenyl diphosphate -> H+ + Phosphate + Undecaprenyl phosphate in the cytosol. Undecaprenyl-diphosphatase, encoded by WP_056689289.1. Rhea 17069, 17070; MetaNetX MNXR105042.
- GDP-D-mannose + H2O -> GDP + H+ + D-Mannose in the cytosol. GDP-mannose mannosyl hydrolase, encoded by WP_056697253.1. Rhea 28102, 28103; MetaNetX MNXR100091.
- GDP-D-mannose + H2O -> GMP + 2 H+ + D-Mannose 1-phosphate in the cytosol. GDP-mannose phyrophosphatase (EC 3.6.1.-, 3.6.1.21), encoded by WP_056694221.1. Rhea 27978, 27979; KEGG R00881; MetaNetX MNXR100092.
- GDP + H+ + D-Mannose 1-phosphate -> GDP-D-mannose + Phosphate in the cytosol. Mannose-1-phosphate guanylyltransferase (GDP) (EC 2.7.7.22), encoded by WP_056688951.1 or WP_056698621.1 or WP_056699149.1. Rhea 12905, 12906; KEGG R00883; MetaNetX MNXR101376.

Subsystem: Cell Envelope Biosynthesis